Lactobacillus reuteri strain 482_46 (Tjmoutinho/Lactobacillus): Glycolysis / Gluconeogenesis
Organism: Limosilactobacillus reuteri
19 reactions and 30 genes.
The model file names no subsystems; reactions are grouped by the subsystem or pathway that their identifiers have in BiGG, VMH, KEGG or MetaCyc, so a group may be only a fragment of its pathway.

1. ITP:oxaloacetate carboxy-lyase (adding ITP; phosphoenolpyruvate-forming), EC 4.1.1.32
   Oxaloacetate + ITP <-> CO2 + Phosphoenolpyruvate + IDP  (cytosol)
   Genes: 1598_._175_._peg_._1710

2. ATP:pyruvate 2-O-phosphotransferase, EC 2.7.1.40
   ATP + Pyruvate <-> ADP + Phosphoenolpyruvate + H+  (cytosol)
   Genes: 1598_._175_._peg_._800

3. 2-phospho-D-glycerate hydro-lyase (phosphoenolpyruvate-forming), EC 4.2.1.11
   2-Phospho-D-glycerate <-> H2O + Phosphoenolpyruvate  (cytosol)
   Genes: 1598_._175_._peg_._2277 or 1598_._175_._peg_._1053

4. D-Glyceraldehyde-3-phosphate:NAD+ oxidoreductase(phosphorylating), EC 1.2.1.12, 1.2.1.59
   NAD + Phosphate + Glyceraldehyde3-phosphate <-> NADH + H+ + 1,3-Bisphospho-D-glycerate  (cytosol)
   Genes: 1598_._175_._peg_._2274

5. ATP:3-phospho-D-glycerate 1-phosphotransferase, EC 2.7.2.3
   ATP + 3-Phosphoglycerate <-> ADP + 1,3-Bisphospho-D-glycerate  (cytosol)
   Genes: 1598_._175_._peg_._2275

6. 3-phospho-D-glycerate 1,2-phosphomutase, EC 5.4.2.1, 5.4.2.4
   H+ + 1,3-Bisphospho-D-glycerate <-> DPG  (cytosol)
   Genes: 1598_._175_._peg_._1188

7. GTP:oxaloacetate carboxy-lyase (adding GTP;phosphoenolpyruvate-forming), EC 4.1.1.32
   Oxaloacetate + GTP -> CO2 + GDP + Phosphoenolpyruvate  (cytosol)
   Genes: 1598_._175_._peg_._1710

8. (S)-Lactate:NAD+ oxidoreductase, EC 1.1.1.27
   NAD + L-Lactate <-> NADH + Pyruvate + H+  (cytosol)
   Genes: (1598_._175_._peg_._1027 or 1598_._175_._peg_._1347 or 1598_._175_._peg_._1646 or 1598_._175_._peg_._315 or 1598_._175_._peg_._539 or 1598_._175_._peg_._647) or (1598_._175_._peg_._1027 or 1598_._175_._peg_._1347 or 1598_._175_._peg_._1646 or 1598_._175_._peg_._315 or 1598_._175_._peg_._539 or 1598_._175_._peg_._647)

9. pyruvate:thiamin diphosphate acetaldehydetransferase (decarboxylating), EC 1.2.4.1, 2.2.1.6, 4.1.1.1
   Pyruvate + TPP + H+ -> CO2 + 2-Hydroxyethyl-ThPP  (cytosol)
   Genes: 1598_._175_._peg_._752 or (1598_._175_._peg_._1270 and 1598_._175_._peg_._1271)

10. 2-(alpha-Hydroxyethyl)thiamine diphosphate:lipoamide, EC 1.2.4.1
   Lipoamide + 2-Hydroxyethyl-ThPP <-> TPP + S-Acetyldihydrolipoamide  (cytosol)
   Genes: 1598_._175_._peg_._1270 and 1598_._175_._peg_._1271

11. acetyl-CoA:enzyme N6-(dihydrolipoyl)lysine S-acetyltransferase, EC 2.3.1.12
   Acetyl-CoA + Dihydrolipoamide <-> CoA + S-Acetyldihydrolipoamide  (cytosol)
   Genes: 1598_._175_._peg_._1269

12. D-glyceraldehyde-3-phosphate aldose-ketose-isomerase, EC 5.3.1.1
   Glyceraldehyde3-phosphate <-> Glycerone-phosphate  (cytosol)
   Genes: 1598_._175_._peg_._2276 or 1598_._175_._peg_._289 or 1598_._175_._peg_._557

13. 2-Phospho-D-glycerate 2,3-phosphomutase, EC 5.4.2.1, 5.4.2.11, 5.4.2.12
   2-Phospho-D-glycerate <-> 3-Phosphoglycerate  (cytosol)
   Genes: 1598_._175_._peg_._1300 or 1598_._175_._peg_._731

14. Ethanol:NAD+ oxidoreductase, EC 1.1.1.1, 1.1.1.71
   NAD + Ethanol <-> NADH + H+ + Acetaldehyde  (cytosol)
   Genes: (1598_._175_._peg_._1732 or 1598_._175_._peg_._2126 or 1598_._175_._peg_._359 or 1598_._175_._peg_._470) or (1598_._175_._peg_._1732 or 1598_._175_._peg_._2126 or 1598_._175_._peg_._359 or 1598_._175_._peg_._470)

15. alpha-D-Glucose 1-phosphate 1,6-phosphomutase, EC 5.4.2.2, 5.4.2.5
   Glucose-1-phosphate <-> D-glucose-6-phosphate  (cytosol)
   Genes: 1598_._175_._peg_._1064

16. alpha-D-Glucose 6-phosphate ketol-isomerase, EC 5.1.3.15, 5.3.1.9
   D-glucose-6-phosphate <-> beta-D-Glucose 6-phosphate  (cytosol)
   Genes: 1598_._175_._peg_._1990

17. beta-D-Glucose 6-phosphate ketol-isomerase, EC 5.3.1.9
   beta-D-Glucose 6-phosphate <-> D-fructose-6-phosphate  (cytosol)
   Genes: 1598_._175_._peg_._1990

18. ATP:beta-D-glucose 6-phosphotransferase, EC 2.7.1.1, 2.7.1.2
   ATP + beta-D-Glucose <-> ADP + H+ + beta-D-Glucose 6-phosphate  (cytosol)
   Genes: 1598_._175_._peg_._2105

19. D-glucose 1-epimerase, EC 5.1.3.3
   D-Glucose <-> beta-D-Glucose  (cytosol)
   Genes: 1598_._175_._peg_._1739

Genes: 1598_._175_._peg_._1270, 1598_._175_._peg_._1271, 1598_._175_._peg_._1710, 1598_._175_._peg_._800, 1598_._175_._peg_._2274, 1598_._175_._peg_._1990, 1598_._175_._peg_._1027, 1598_._175_._peg_._1347, 1598_._175_._peg_._1646, 1598_._175_._peg_._315, 1598_._175_._peg_._539, 1598_._175_._peg_._647, 1598_._175_._peg_._2276, 1598_._175_._peg_._289, 1598_._175_._peg_._557, 1598_._175_._peg_._1269, 1598_._175_._peg_._2105, 1598_._175_._peg_._2275, 1598_._175_._peg_._1300, 1598_._175_._peg_._731, 1598_._175_._peg_._1732, 1598_._175_._peg_._2126, 1598_._175_._peg_._359, 1598_._175_._peg_._470, 1598_._175_._peg_._752, 1598_._175_._peg_._2277, 1598_._175_._peg_._1053, 1598_._175_._peg_._1188, 1598_._175_._peg_._1064, 1598_._175_._peg_._1739